Biosynthesis of type II polyketide products in Meiothermus silvanus (strain ATCC 700542 / DSM 9946 / VI-R2)
Subsystem of Path2Models BMID000000141129, a genome-scale metabolic model of Meiothermus silvanus (strain ATCC 700542 / DSM 9946 / VI-R2). It holds 1 reaction and 1 gene.
The model assigns no subsystems; reactions are grouped by the KEGG pathway of their KEGG reaction, so a group may be only a fragment of its pathway. Arrows are two-way because the pipeline did not curate directions.

- 2 H(+) + NADH(2-) + flavin mononucleotide ⇌ FMNH2 + NAD(+) in the intracellular. FMNH2:NAD+ oxidoreductase (EC 1.5.1.-, 1.5.1.29, 1.5.1.39, 1.5.1.41, 1.5.1.42), encoded by MetaCyc_GJ9Q_295_MONOMER.